One subsystem of Lactobacillus parabuchneri strain FAM21809 (Tjmoutinho/Lactobacillus), a genome-scale metabolic model of Lentilactobacillus parabuchneri: 5 reactions and 7 genes.
The model file names no subsystems; reactions are grouped by the subsystem or pathway that their identifiers have in BiGG, VMH, KEGG or MetaCyc, so a group may be only a fragment of its pathway.

1. ATP:D-glyceraldehyde 3-phosphotransferase, EC 2.7.1.28
   ATP + D-Glyceraldehyde <=> ADP + H+ + Glyceraldehyde3-phosphate  (cytosol)
   Genes: 152331_._26_._peg_._1004

2. D-Glucitol:NAD+ 2-oxidoreductase, EC 1.1.1.124, 1.1.1.138, 1.1.1.14
   NAD + Sorbitol <=> NADH + H+ + D-Fructose  (cytosol)
   Genes: 152331_._26_._peg_._1140

3. ATP:D-fructose 1-phosphotransferase, EC 2.7.1.3
   ATP + D-Fructose <=> ADP + H+ + D-fructose-1-phosphate  (cytosol)
   Genes: 152331_._26_._peg_._1583

4. ATP:D-fructose-1-phosphate 6-phosphotransferase, EC 2.7.1.56
   ATP + D-fructose-1-phosphate <=> ADP + H+ + D-fructose-1,6-bisphosphate  (cytosol)
   Genes: 152331_._26_._peg_._1935

5. L-Rhamnulose-1-phosphate lactaldehyde-lyase, EC 4.1.2.19
   L-Rhamnulose 1-phosphate <=> Glycerone-phosphate + L-Lactaldehyde  (cytosol)
   Genes: 152331_._26_._peg_._1247 or 152331_._26_._peg_._1414 or 152331_._26_._peg_._1415

Subsystem: Fructose and mannose metabolism